One subsystem of Path2Models BMID000000142429, a genome-scale metabolic model of Helicobacter pylori (strain v225d): 2 reactions and 1 gene.
The model assigns no subsystems; reactions are grouped by the KEGG pathway of their KEGG reaction, so a group may be only a fragment of its pathway. Arrows are two-way because the pipeline did not curate directions.

1. 2-phenylacetamide amidohydrolase, EC 3.5.1.4
   H(+) + H2O + 2-phenylacetamide <=> H(+) + NH4(+) + phenylacetate  (intracellular)
   Genes: HPV225_0312

2. R05551, EC 3.5.1.4, 3.5.1.49
   H2O + acrylamide <=> acrylate + NH4(+)  (intracellular)
   Genes: HPV225_0312

Subsystem: Styrene degradation